# Starch and Sucrose Metabolism (SMP0445390)

Organism: Haemophilus influenzae PittGG
Category: Metabolite Pathway / Metabolic
Propagated by homology from SMP0000958

## Description
The metabolism of starch and sucrose begins with D-fructose interacting with a D-glucose in a reversible reaction through a maltodextrin glucosidase resulting in a water molecule and a sucrose. D-fructose is phosphorylated through an ATP driven fructokinase resulting in the release of an ADP, a hydrogen ion and a Beta-D-fructofuranose 6-phosphate. This compound can also be introduced into the cytoplasm through either a mannose PTS permease or a hexose-6-phosphate:phosphate antiporter. The Beta-D-fructofuranose 6-phosphate is isomerized through a phosphoglucose isomerase resulting in a Beta-D-glucose 6-phosphate. This compound can also be incorporated by glucose PTS permease or a hexose-6-phosphate:phosphate antiporter. The beta-D-glucose 6 phosphate can also be produced by a D-glucose being phosphorylated by an ATP-driven glucokinase resulting in a ADP, a hydrogen ion and a Beta-D-glucose 6 phosphate. The beta-D-glucose can produce alpha-D-glucose-1-phosphate by two methods: 1.-Beta-D-glucose is isomerized into an alpha-D-Glucose 6-phosphate and then interacts in a reversible reaction through a phosphoglucomutase-1 resulting in a alpha-D-glucose-1-phosphate. 2.-Beta-D-glucose interacts with a putative beta-phosphoglucomutase resulting in a Beta-D-glucose 1-phosphate. Beta-D-glucose 1-phosphate can be incorporated into the cytoplasm through a glucose PTS permease. This compound is then isomerized into a Alpha-D-glucose-1-phosphate The beta-D-glucose can cycle back into a D-fructose by first interacting with D-fructose in a reversible reaction through a Polypeptide: predicted glucosyltransferase resulting in the release of a phosphate and a sucrose. The sucrose then interacts in a reversible reaction with a water molecule through a maltodextrin glucosidase resulting in a D-glucose and a D-fructose. Alpha-D-glucose-1-phosphate can produce glycogen in by two different sets of reactions: 1.-Alpha-D-glucose-1-phosphate interacts with a hydrogen ion and an ATP through a glucose-1-phosphate adenylyltransferase resulting in a pyrophosphate and an ADP-glucose. The ADP-glucose then interacts with an amylose through a glycogen synthase resulting in the release of an ADP and an Amylose. The amylose then interacts with 1,4-α-glucan branching enzyme resulting in glycogen 2.- Alpha-D-glucose-1-phosphate interacts with amylose through a maltodextrin phosphorylase resulting in a phosphate and a glycogen. Alpha-D-glucose-1-phosphate can also interacts with UDP-galactose through a galactose-1-phosphate uridylyltransferase resulting in a galactose 1-phosphate and a Uridine diphosphate glucose. The UDP-glucose then interacts with an alpha-D-glucose 6-phosphate through a trehalose-6-phosphate synthase resulting in a uridine 5'-diphosphate, a hydrogen ion and a Trehalose 6- phosphate. The latter compound can also be incorporated into the cytoplasm through a trehalose PTS permease. Trehalose interacts with a water molecule through a trehalose-6-phosphate phosphatase resulting in the release of a phosphate and an alpha,alpha-trehalose.The alpha,alpha-trehalose can also be obtained from glycogen being metabolized through a glycogen debranching enzyme resulting in a the alpha, alpha-trehalose. This compound ca then be hydrated through a cytoplasmic trehalase resulting in the release of an alpha-D-glucose and a beta-d-glucose. Alpha-D-glucose-1-phosphate can be metabolized to produce dTDP-Beta-L-rhamnose. This happens by Alpha-D-glucose-1-phosphate reacting with a dTTP and a hydrogen ion through a dTDP-glucose pyrophosphorylase resulting in the release of a pyrophosphate and a dTDP-alpha-D-glucose. This coumpound in turn reacts with a dTDP-glucose 4,6-dehydratase resulting in the release of a water molecule and a dTDP-4-dehydro-6-deoxy-alpha-D-glucopyranose. The latter compound reacts with a dTDP-4-dehydrorhamnose 3,5-epimerase resulting in the release of a dTDP-4-dehydro-beta-L-rhamnose. This compound in turn gets metabolized by a NADPH dependent dTDP-4-dehydrorhamnose reductase resulting in a release of a NADP and a dTDP-beta-L-rhamnose Glycogen is then metabolized by reacting with a phosphate through a glycogen phosphorylase resulting in a alpha-D-glucose-1-phosphate and a dextrin. The dextrin is then hydrated through a glycogen phosphorylase-limit dextrin α-1,6-glucohydrolase resulting in the release of a debranched limit dextrin and a maltotetraose. This compound can also be incorporated into the cytoplasm through a maltose ABC transporter. The maltotetraose interacts with a phosphate through a maltodextrin phosphorylase releasing a alpha-D-glucose-1-phosphate and a maltotriose. The maltotriose can also be incorporated through a maltose ABC transporter. The maltotriose can then interact with water through a maltodextrin glucosidase resulting in a D-glucose and a D-maltose. D-maltose can also be incorporated through a maltose ABC transporter The D-maltose can then interact with a maltotriose through a amylomaltase resulting in a maltotetraose and a D-glucose. The D-glucose is then phosphorylated through an ATP driven glucokinase resulting in a hydrogen ion, an ADP and a Beta-D-glucose 6-phosphate